KBase model GCF_000007925.1: Ubiquinone and other terpenoid-quinone biosynthesis
Organism: Prochlorococcus marinus subsp. marinus str. CCMP1375
15 reactions and 10 genes.
The model file names no subsystems; reactions are grouped by the subsystem or pathway that their identifiers have in BiGG, VMH, KEGG or MetaCyc, so a group may be only a fragment of its pathway.

reaction | equation | compartment | EC | gene rule | PMID
solanesyl-diphosphate:4-hydroxybenzoate nonaprenyltransferase | 4-Hydroxybenzoate + Solanesyl diphosphate <=> PPi + H+ + Nonaprenyl-4-hydroxybenzoate | cytosol | 2.5.1.39 | Pro_0455 | -
L-Tyrosine:2-oxoglutarate aminotransferase | 2-Oxoglutarate + L-Tyrosine <=> L-Glutamate + p-hydroxyphenylpyruvate | cytosol | 2.6.1.1, 2.6.1.5, 2.6.1.57 | Pro_1018 or Pro_0211 | -
all-trans-octaprenyl-diphosphate:4-hydroxybenzoate 3-octaprenyltransferase | 4-Hydroxybenzoate + Farnesylfarnesylgeraniol => PPi + H+ + 3-Octaprenyl-4-hydroxybenzoate | cytosol | 2.5.1.-, 2.5.1.39 | Pro_0455 | -
3-octaprenyl-4-hydroxybenzoate carboxy-lyase | H+ + 3-Octaprenyl-4-hydroxybenzoate => CO2 + 2-Octaprenylphenol | cytosol | 4.1.1.- | Pro_1047 or Pro_0989 | -
Chorismate hydroxymutase | Chorismate <=> Isochorismate | cytosol | 5.4.4.2, 5.4.99.6 | Pro_0202 | -
2-succinyl-5-enolpyruvyl-6-hydroxy-3-cyclohexene-1-carboxylate synthase | 2-Oxoglutarate + H+ + Isochorismate => CO2 + 2-Succinyl-5-enolpyruvyl-6-hydroxy-3-cyclohexene-1-carboxylate | cytosol | 2.2.1.9 | Pro_1054 | -
2-succinyl-6-hydroxy-2,4-cyclohexadiene-1-carboxylate synthase | 2-Succinyl-5-enolpyruvyl-6-hydroxy-3-cyclohexene-1-carboxylate => Pyruvate + SHCHC | cytosol | 4.2.99.20 | - | -
(1R,6R)-6-hydroxy-2-succinylcyclohexa-2,4-diene-1-carboxylate hydrolyase (2-succinylbenzoate-forming) | SHCHC => H2O + Succinylbenzoate | cytosol | 4.2.1.113 | Pro_0200 | -
O-Succinylbenzoate:CoA ligase (AMP-forming) | ATP + CoA + Succinylbenzoate => PPi + AMP + H+ + Succinylbenzoyl-CoA | cytosol | 6.2.1.26 | Pro_0199 | -
O-Succinylbenzoyl-CoA 1,4-dihydroxy-2-naphthoate-lyase | Succinylbenzoyl-CoA => CoA + 1-4-Dihydroxy-2-naphthoate | cytosol | 4.1.3.36 | Pro_1053 | -
4-(2-carboxyphenyl)-4-oxobutanoyl-CoA dehydratase (cyclizing) | H+ + Succinylbenzoyl-CoA => H2O + 1,4-Dihydroxy-2-naphthoyl-CoA | cytosol | 4.1.3.36 | Pro_1053 | -
rxn03397_c0 | S-Adenosyl-L-methionine + 2-Octaprenyl-6-methoxy-1,4-benzoquinone => S-Adenosyl-homocysteine + H+ + 2-Octaprenyl-3-methyl-6-methoxy-1,4-benzoquinone | cytosol | 2.1.1.201 | - | -
2-Octaprenyl-3-methyl-6-methoxy-1,4-benzoquinone ,NADPH2:oxygen oxidoreductase | NADPH + O2 + H+ + 2-Octaprenyl-3-methyl-6-methoxy-1,4-benzoquinone => H2O + NADP + 2-Octaprenyl-3-methyl-5-hydroxy-6-methoxy-1,4-benzoquinone | cytosol | 1.14.13.- | - | -
3-demethylubiquinone-9 3-o-methyltransferase | S-Adenosyl-L-methionine + 2-Octaprenyl-3-methyl-5-hydroxy-6-methoxy-1,4-benzoquinone => S-Adenosyl-homocysteine + H+ + Ubiquinone-8 | cytosol | 2.1.1.64 | - | -
S-adenosyl-L-methionine:3-(all-trans-octaprenyl)benzene-1,2-diol 2-O-methyltransferase | S-Adenosyl-L-methionine + 2-Octaprenyl-6-hydroxyphenol => S-Adenosyl-homocysteine + H+ + 2-Octaprenyl-6-methoxyphenol | cytosol | 2.1.1.222 | - | -

Genes: Pro_1053, Pro_0455, Pro_1018, Pro_0211, Pro_1047, Pro_0989, Pro_1054, Pro_0199, Pro_0202, Pro_0200